SRR9205720.asm1 (Gibbons-Lab/2021_microbiome_course_data): Transport, ABC system
Organism: an organism or community that the file does not name
7 reactions and 6 genes.
The model file names no subsystems; reactions are grouped by the subsystem or pathway that their identifiers have in BiGG, VMH, KEGG or MetaCyc, so a group may be only a fragment of its pathway.

1. GABA transport via ABC system  periplasm (4ABUTabcpp)
   4-Aminobutanoate [periplasm] + ATP [cytosol] + H2O [cytosol] -> 4-Aminobutanoate [cytosol] + ADP [cytosol] + H+ [cytosol] + Phosphate [cytosol]
   Genes: k141_69_11

2. L Alaninylglutamate  LalaLglu  transport via ABC system  periplasm (ALAGLUabcpp)
   L-alanine-L-glutamate [periplasm] + ATP [cytosol] + H2O [cytosol] -> L-alanine-L-glutamate [cytosol] + ADP [cytosol] + H+ [cytosol] + Phosphate [cytosol]
   Genes: k141_106_20

3. Carnosine transport via ABC system  periplasm (CARNabcpp)
   ATP [cytosol] + L-Carnosine [periplasm] + H2O [cytosol] -> ADP [cytosol] + L-Carnosine [cytosol] + H+ [cytosol] + Phosphate [cytosol]
   Genes: k141_106_20

4. Phenylacetaldehyde transport via ABC system  periplasm (PACALtabcpp)
   ATP [cytosol] + H2O [cytosol] + Phenylacetaldehyde [periplasm] -> ADP [cytosol] + H+ [cytosol] + Phenylacetaldehyde [cytosol] + Phosphate [cytosol]
   Genes: k141_62_45

5. Phenyl ethylamine transport via ABC system  periplasm (PEAtabcpp)
   ATP [cytosol] + H2O [cytosol] + Phenethylamine [periplasm] -> ADP [cytosol] + H+ [cytosol] + Phenethylamine [cytosol] + Phosphate [cytosol]
   Genes: k141_62_45

6. Siroheme transport via ABC system  periplasm to cytosol (SHEME2abcpp)
   ATP [cytosol] + H2O [cytosol] + Siroheme [periplasm] -> ADP [cytosol] + H+ [cytosol] + Phosphate [cytosol] + Siroheme [cytosol]
   Genes: k141_103_319 and k141_93_311

7. Urea transport via ABC system (periplasm) (UREAabcpp)
   ATP [cytosol] + H2O [cytosol] + Urea [periplasm] -> ADP [cytosol] + H+ [cytosol] + Phosphate [cytosol] + Urea [cytosol]
   Genes: k141_24_136